SRR22360830_bin.22 (ParkinsonLab/Chicken_microbiome): Terpenoid backbone biosynthesis
Organism: an organism or community that the file does not name
10 reactions.
The model file names no subsystems; reactions are grouped by the subsystem or pathway that their identifiers have in BiGG, VMH, KEGG or MetaCyc, so a group may be only a fragment of its pathway.

1. (R)-Mevalonate:NADP+ oxidoreductase (CoA acylating) (rxn01501_c0), EC 1.1.1.34
   2 H+ + 2 NADPH + HMG-CoA -> 2 NADP + CoA + Mevalonic acid  (cytosol)
   KEGG R02082; MetaNetX MNXR107304

2. CTP: 2-C-Methyl-D-erythritol 4-phosphate cytidylyltransferase (rxn03907_c0), EC 2.7.7.60
   CTP + 2-C-methyl-D-erythritol4-phosphate <-> PPi + 4--cytidine5-diphospho-2-C-methyl-D-erythritol  (cytosol)
   KEGG R05633; MetaNetX MNXR96807

3. ATP:4-(Cytidine 5'-diphospho)-2-C-methyl-D-erythritol 2-phosphotransferase (rxn03908_c0), EC 2.7.1.148
   ATP + 4--cytidine5-diphospho-2-C-methyl-D-erythritol -> H+ + ADP + 2-phospho-4--cytidine5-diphospho-2-C-methyl-D-erythritol  (cytosol)
   KEGG R05634; MetaNetX MNXR96558

4. 2-Phospho-4-(cytidine 5'-diphospho)-2-C-methyl-D-erythritol CMP-lyase (cyclizing) (rxn03910_c0), EC 4.6.1.12
   2-phospho-4--cytidine5-diphospho-2-C-methyl-D-erythritol -> CMP + 2-C-methyl-D-erythritol2-4-cyclodiphosphate  (cytosol)
   KEGG R05637; MetaNetX MNXR101424

5. 1-Deoxy-D-xylulose-5-phosphate isomeroreductase (rxn03958_c0), EC 1.1.1.267
   NADP + 2-C-methyl-D-erythritol4-phosphate <-> H+ + NADPH + 1-deoxy-D-xylulose5-phosphate  (cytosol)
   KEGG R05688; MetaNetX MNXR97830

6. dimethyallyl diphosphate:NADP+ oxidoreductase (rxn04996_c0), EC 1.17.1.2
   H+ + NADPH + 1-Hydroxy-2-methyl-2-butenyl 4-diphosphate -> H2O + NADP + DMAPP  (cytosol)

7. Dimethylallyl-diphosphate:isopentenyl-diphosphate (rxn01213_c0), EC 2.5.1.1
   Isopentenyldiphosphate + DMAPP <-> PPi + H+ + Geranyldiphosphate  (cytosol)
   KEGG R01658; MetaNetX MNXR97512

8. Geranyl-diphosphate:isopentenyl-diphosphate geranyltrans-transferase (rxn01466_c0), EC 2.5.1.10
   Isopentenyldiphosphate + Geranyldiphosphate -> PPi + H+ + Farnesyldiphosphate  (cytosol)
   KEGG R02003; MetaNetX MNXR99634

9. Undecaprenyl diphosphate synthase (rxn09345_c0), EC 2.5.1.31
   8 Isopentenyldiphosphate + Farnesyldiphosphate -> 8 PPi + 8 H+ + Bactoprenyl diphosphate  (cytosol)
   KEGG R06447; MetaNetX MNXR110252

10. isopentenyl phosphate kinase (rxn20839_c0), EC 2.7.4.-, 2.7.4.26
   H+ + ATP + Isopentenyl phosphate <-> ADP + Isopentenyldiphosphate  (cytosol)